Organism: Homo sapiens
Category: Metabolite Pathway / Metabolic

## Reactions and transport
1. NADH + Dihydroxyacetone phosphate + Hydrogen Ion => NAD + Glycerol 3-phosphate; catalyst: Glycerol-3-phosphate dehydrogenase [NAD(+)], cytoplasmic (GPD1)
2. Glycerol 3-phosphate + cis-Vaccenoyl-CoA => Coenzyme A + LPA(18:1(11Z)/0:0); catalyst: Glycerol-3-phosphate acyltransferase 1, mitochondrial (GPAM)
3. Stearoyl-CoA + LPA(18:1(11Z)/0:0) => Coenzyme A + PA(18:1(11Z)/18:0); catalyst: 1-acyl-sn-glycerol-3-phosphate acyltransferase alpha (AGPAT1)
4. Water + PA(18:1(11Z)/18:0) => DG(18:1(11Z)/18:0/0:0) + Phosphate; catalyst: Phosphatidate phosphatase LPIN1 (LPIN1)
5. DG(18:1(11Z)/18:0/0:0) + Erucoyl-CoA => Coenzyme A + TG(18:1(11Z)/18:0/22:1(13Z)); catalyst: Diacylglycerol O-acyltransferase 1 (DGAT1)

## Linked pathways
Glycolysis via Dihydroxyacetone phosphate

## Proteins
Glycerol-3-phosphate acyltransferase 1, mitochondrial (GPAM, Q9HCL2); Glycerol-3-phosphate dehydrogenase [NAD(+)], cytoplasmic (GPD1, P21695); 1-acyl-sn-glycerol-3-phosphate acyltransferase alpha (AGPAT1, Q99943); Diacylglycerol O-acyltransferase 1 (DGAT1, O75907); Phosphatidate phosphatase LPIN1 (LPIN1, Q14693)

## Metabolites
Coenzyme A; DG(18:1(11Z)/18:0/0:0); Dihydroxyacetone phosphate; Erucoyl-CoA; Glycerol 3-phosphate; Hydrogen Ion; LPA(18:1(11Z)/0:0); NAD; NADH; PA(18:1(11Z)/18:0); Phosphate; Stearoyl-CoA; TG(18:1(11Z)/18:0/22:1(13Z)); Water; cis-Vaccenoyl-CoA

## Description
A triglyceride (TG, triacylglycerol, TAG, or triacylglyceride) is an ester derived from glycerol and three fatty acids. Triglycerides are the main constituents of body fat in humans and other animals, as well as vegetable fat. They are also present in the blood to enable the bidirectional transference of adipose fat and blood glucose from the liver, and are a major component of human skin oils. (Wikipedia) De novo biosynthesis of triglycerides is also known as the phosphatidic acid pathway, and it is mainly associated with the liver and adipose tissue. All membrane-localized enzymes are coloured dark green in the image. First, dihydroxyacetone phosphate (or glycerone phosphate) from glycolysis is used by the cytosolic enzyme glycerol-3-phosphate dehydrogenase [NAD(+)] to synthesize sn-glycerol 3-phosphate. Second, the mitochondrial outer membrane enzyme glycerol-3-phosphate acyltransferase esterifies an acyl-group to the sn-1 position of sn-glycerol 3-phosphate to form 1-acyl-sn-glycerol 3-phosphate (lysophosphatidic acid or LPA). The next three steps are localized to the endoplasmic reticulum membrane. The enzyme 1-acyl-sn-glycerol-3-phosphate acyltransferase converts LPA into phosphatidic acid (1,2-diacyl-sn-glycerol 3-phosphate) by esterifying an acyl-group to the sn-2 position of the glycerol backbone. Next, magnesium-dependent phosphatidate phosphatase catalyzes the conversion of phosphatidic acid into diacylglycerol. Last, the enzyme diacylglycerol O-acyltransferase synthesizes triacylglycerol from diacylglycerol and a fatty acyl-CoA.

## References
PMID 18238778, PMID 21873652, PMID 16214399, PMID 8944226, PMID 24549054, PMID 7772607, PMID 14702039, PMID 17974005

Pathway: De Novo Triacylglycerol Biosynthesis TG(18:1(11Z)/18:0/22:1(13Z)) (SMP0021713, PW022588)